Biosynthesis of secondary metabolites - Pseudoalteromonas marina (part 1 of 2)
KEGG pathway pmaa01110
Organism: Pseudoalteromonas marina (Prokaryotes > Bacteria > other Gammaproteobacteria > Pseudoalteromonas)
The steps and any description are KEGG's general ones. This genome's genes are matched to them by orthology.
Class: Pathway map

## Valine/isoleucine biosynthesis, pyruvate => valine / 2-oxobutanoate => isoleucine (module M00019, complete in this genome)
1. Pyruvate <=> (S)-2-Acetolactate. (S)-2-Acetolactate + CO2 <=> 2 Pyruvate (R00226, EC 2.2.1.6). Catalysed by acetolactate synthase I/II/III large subunit: CPA52_14610; acetolactate synthase II small subunit: CPA52_14605.
2. (S)-2-Acetolactate <=> 3-Hydroxy-3-methyl-2-oxobutanoic acid (R05071, EC 1.1.1.86). Catalysed by ketol-acid reductoisomerase: CPA52_04700.
3. 3-Hydroxy-3-methyl-2-oxobutanoic acid <=> (R)-2,3-Dihydroxy-3-methylbutanoate. (R)-2,3-Dihydroxy-3-methylbutanoate + NADP+ <=> 3-Hydroxy-3-methyl-2-oxobutanoic acid + NADPH + H+ (R04440, EC 1.1.1.86). Catalysed by ketol-acid reductoisomerase: CPA52_04700.
  Alternative to steps 2-3: (S)-2-Acetolactate => (R)-2,3-Dihydroxy-3-methylbutanoate. (R)-2,3-Dihydroxy-3-methylbutanoate + NADP+ <=> (S)-2-Acetolactate + NADPH + H+ (R04439, EC 1.1.1.86). Catalysed by ketol-acid reductoisomerase: CPA52_04700.
4. (R)-2,3-Dihydroxy-3-methylbutanoate <=> 3-Methyl-2-oxobutanoic acid. (R)-2,3-Dihydroxy-3-methylbutanoate <=> 3-Methyl-2-oxobutanoic acid + H2O (R04441, EC 4.2.1.9). Catalysed by dihydroxy-acid dehydratase: CPA52_14600.
5. 3-Methyl-2-oxobutanoic acid <=> L-Valine. L-Valine + 2-Oxoglutarate <=> 3-Methyl-2-oxobutanoic acid + L-Glutamate (R01214, EC 2.6.1.42). Catalysed by branched-chain amino acid aminotransferase: CPA52_06855.
6. New starting compound: 2-Oxobutanoate <=> (S)-2-Aceto-2-hydroxybutanoate. Pyruvate + 2-Oxobutanoate <=> (S)-2-Aceto-2-hydroxybutanoate + CO2 (R08648, EC 2.2.1.6). Catalysed by acetolactate synthase I/II/III large subunit: CPA52_14610; acetolactate synthase II small subunit: CPA52_14605.
7. (S)-2-Aceto-2-hydroxybutanoate <=> (R)-3-Hydroxy-3-methyl-2-oxopentanoate (R05069, EC 1.1.1.86). Catalysed by ketol-acid reductoisomerase: CPA52_04700.
8. (R)-3-Hydroxy-3-methyl-2-oxopentanoate <=> (R)-2,3-Dihydroxy-3-methylpentanoate. (R)-2,3-Dihydroxy-3-methylpentanoate + NADP+ <=> (R)-3-Hydroxy-3-methyl-2-oxopentanoate + NADPH + H+ (R05068, EC 1.1.1.86). Catalysed by ketol-acid reductoisomerase: CPA52_04700.
9. (R)-2,3-Dihydroxy-3-methylpentanoate <=> (S)-3-Methyl-2-oxopentanoic acid. (R)-2,3-Dihydroxy-3-methylpentanoate <=> (S)-3-Methyl-2-oxopentanoic acid + H2O (R05070, EC 4.2.1.9). Catalysed by dihydroxy-acid dehydratase: CPA52_14600.
10. (S)-3-Methyl-2-oxopentanoic acid <=> L-Isoleucine. L-Isoleucine + 2-Oxoglutarate <=> (S)-3-Methyl-2-oxopentanoic acid + L-Glutamate (R02199, EC 2.6.1.42). Catalysed by branched-chain amino acid aminotransferase: CPA52_06855.

## Riboflavin biosynthesis, plants and bacteria, GTP => riboflavin/FMN/FAD (module M00125, complete in this genome)
1. GTP <=> 2,5-Diamino-6-(5-phospho-D-ribosylamino)pyrimidin-4(3H)-one. GTP + 4 H2O <=> Formate + 2,5-Diamino-6-(5-phospho-D-ribosylamino)pyrimidin-4(3H)-one + 2 Orthophosphate (R00425, EC 3.5.4.25). Catalysed by GTP cyclohydrolase II: CPA52_02830; 3,4-dihydroxy 2-butanone 4-phosphate synthase / GTP cyclohydrolase II: ribB (CPA52_03430).
2. 2,5-Diamino-6-(5-phospho-D-ribosylamino)pyrimidin-4(3H)-one <=> 5-Amino-6-(5'-phosphoribosylamino)uracil. 2,5-Diamino-6-(5-phospho-D-ribosylamino)pyrimidin-4(3H)-one + H2O <=> 5-Amino-6-(5'-phosphoribosylamino)uracil + Ammonia (R03459, EC 3.5.4.26). Catalysed by diaminohydroxyphosphoribosylaminopyrimidine deaminase / 5-amino-6-(5-phosphoribosylamino)uracil reductase: ribD (CPA52_03420).
3. 5-Amino-6-(5'-phosphoribosylamino)uracil <=> 5-Amino-6-(5'-phospho-D-ribitylamino)uracil. 5-Amino-6-(5'-phospho-D-ribitylamino)uracil + NADP+ <=> 5-Amino-6-(5'-phosphoribosylamino)uracil + NADPH + H+ (R03458, EC 1.1.1.193). Catalysed by diaminohydroxyphosphoribosylaminopyrimidine deaminase / 5-amino-6-(5-phosphoribosylamino)uracil reductase: ribD.
4. 5-Amino-6-(5'-phospho-D-ribitylamino)uracil <=> 5-Amino-6-(1-D-ribitylamino)uracil. 5-Amino-6-(5'-phospho-D-ribitylamino)uracil + H2O <=> 5-Amino-6-(1-D-ribitylamino)uracil + Orthophosphate (R07280, EC 3.1.3.104). Catalysed by FMN hydrolase / 5-amino-6-(5-phospho-D-ribitylamino)uracil phosphatase: CPA52_00550.
5. New starting compound: D-Ribulose 5-phosphate <=> L-3,4-Dihydroxybutan-2-one 4-phosphate. D-Ribulose 5-phosphate <=> L-3,4-Dihydroxybutan-2-one 4-phosphate + Formate (R07281, EC 4.1.99.12). Catalysed by 3,4-dihydroxy 2-butanone 4-phosphate synthase / GTP cyclohydrolase II: ribB.
6. 5-Amino-6-(1-D-ribitylamino)uracil + L-3,4-Dihydroxybutan-2-one 4-phosphate <=> 6,7-Dimethyl-8-(D-ribityl)lumazine. 5-Amino-6-(1-D-ribitylamino)uracil + L-3,4-Dihydroxybutan-2-one 4-phosphate <=> 6,7-Dimethyl-8-(D-ribityl)lumazine + 2 H2O + Orthophosphate (R04457, EC 2.5.1.78). Catalysed by 6,7-dimethyl-8-ribityllumazine synthase: CPA52_03435.
7. 6,7-Dimethyl-8-(D-ribityl)lumazine <=> Riboflavin. 2 6,7-Dimethyl-8-(D-ribityl)lumazine <=> Riboflavin + 5-Amino-6-(1-D-ribitylamino)uracil (R00066, EC 2.5.1.9). Catalysed by riboflavin synthase: CPA52_03425, CPA52_09180.
8. Riboflavin <=> FMN. ATP + Riboflavin <=> ADP + FMN (R00549, EC 2.7.1.26). Catalysed by riboflavin kinase / FMN adenylyltransferase: CPA52_11495.
9. FMN <=> FAD. ATP + FMN <=> Diphosphate + FAD (R00161, EC 2.7.7.2). Catalysed by riboflavin kinase / FMN adenylyltransferase: CPA52_11495.

## Ubiquinone biosynthesis, prokaryotes, chorismate (+ polyprenyl-PP) => ubiquinol (module M00117, complete in this genome)
1. Chorismate <=> 4-Hydroxybenzoate. 4-Hydroxybenzoate + Pyruvate <=> Chorismate (R01302, EC 4.1.3.40). Catalysed by chorismate lyase: CPA52_03640.
2. 4-Hydroxybenzoate + all-trans-Polyprenyl diphosphate <=> 4-Hydroxy-3-polyprenylbenzoate. all-trans-Polyprenyl diphosphate + 4-Hydroxybenzoate <=> 4-Hydroxy-3-polyprenylbenzoate + Diphosphate (R05000, EC 2.5.1.39). Catalysed by 4-hydroxybenzoate polyprenyltransferase: ubiA (CPA52_03645).
3. 4-Hydroxy-3-polyprenylbenzoate <=> 2-Polyprenylphenol. 2-Polyprenylphenol + CO2 <=> 4-Hydroxy-3-polyprenylbenzoate (R04985, EC 4.1.1.98). Catalysed by 4-hydroxy-3-polyprenylbenzoate decarboxylase: CPA52_00625; flavin prenyltransferase: CPA52_03710.
4. 2-Polyprenylphenol <=> 2-Polyprenyl-6-hydroxyphenol. 2-Polyprenylphenol + NADPH + H+ + Oxygen <=> 2-Polyprenyl-6-hydroxyphenol + NADP+ + H2O (R08768, EC 1.14.13.240). Catalysed by 2-polyprenylphenol 6-hydroxylase: CPA52_03030.
5. 2-Polyprenyl-6-hydroxyphenol <=> 2-Polyprenyl-6-methoxyphenol. 2-Polyprenyl-6-hydroxyphenol + S-Adenosyl-L-methionine <=> 2-Polyprenyl-6-methoxyphenol + S-Adenosyl-L-homocysteine (R08769, EC 2.1.1.222). Catalysed by 2-polyprenyl-6-hydroxyphenyl methylase / 3-demethylubiquinone-9 3-methyltransferase: CPA52_07640.
6. 2-Polyprenyl-6-methoxyphenol <=> 2-Methoxy-6-all-trans-polyprenyl-1,4-benzoquinol. 2-Polyprenyl-6-methoxyphenol + Oxygen <=> 2-Methoxy-6-all-trans-polyprenyl-1,4-benzoquinol + H2O (R12658, EC 1.14.13.-). Catalysed by 2-octaprenyl-6-methoxyphenol hydroxylase: CPA52_03025.
7. 2-Methoxy-6-all-trans-polyprenyl-1,4-benzoquinol <=> 5-Methoxy-2-methyl-3-(all-trans-polyprenyl)benzene-1,4-diol. S-Adenosyl-L-methionine + 2-Methoxy-6-all-trans-polyprenyl-1,4-benzoquinol <=> S-Adenosyl-L-homocysteine + 5-Methoxy-2-methyl-3-(all-trans-polyprenyl)benzene-1,4-diol (R09737, EC 2.1.1.201). Catalysed by demethylmenaquinone methyltransferase / 2-methoxy-6-polyprenyl-1,4-benzoquinol methylase: CPA52_15585.
8. 5-Methoxy-2-methyl-3-(all-trans-polyprenyl)benzene-1,4-diol <=> 3-Demethylubiquinol. 5-Methoxy-2-methyl-3-(all-trans-polyprenyl)benzene-1,4-diol + Reduced acceptor + Oxygen <=> 3-Demethylubiquinol + Acceptor + H2O (R12067, EC 1.14.99.60). Catalysed by 3-demethoxyubiquinol 3-hydroxylase: CPA52_10835.
9. 3-Demethylubiquinol <=> Ubiquinol. S-Adenosyl-L-methionine + 3-Demethylubiquinol <=> S-Adenosyl-L-homocysteine + Ubiquinol (R12657, EC 2.1.1.64). Catalysed by 2-polyprenyl-6-hydroxyphenyl methylase / 3-demethylubiquinone-9 3-methyltransferase: CPA52_07640.

## Siroheme biosynthesis, glutamyl-tRNA => siroheme (module M00846, complete in this genome)
1. L-Glutamyl-tRNA(Glu) <=> (S)-4-Amino-5-oxopentanoate. L-Glutamyl-tRNA(Glu) + NADPH + H+ <=> (S)-4-Amino-5-oxopentanoate + tRNA(Glu) + NADP+ (R04109, EC 1.2.1.70). Catalysed by glutamyl-tRNA reductase: CPA52_10745.
2. (S)-4-Amino-5-oxopentanoate <=> 5-Aminolevulinate. 5-Aminolevulinate <=> (S)-4-Amino-5-oxopentanoate (R02272, EC 5.4.3.8). Catalysed by glutamate-1-semialdehyde 2,1-aminomutase: hemL (CPA52_03960).
3. 5-Aminolevulinate <=> Porphobilinogen. 2 5-Aminolevulinate <=> Porphobilinogen + 2 H2O (R00036, EC 4.2.1.24). Catalysed by porphobilinogen synthase: CPA52_15630.
4. Porphobilinogen <=> Hydroxymethylbilane. 4 Porphobilinogen + H2O <=> Hydroxymethylbilane + 4 Ammonia (R00084, EC 2.5.1.61). Catalysed by hydroxymethylbilane synthase: CPA52_00595.
5. Hydroxymethylbilane <=> Uroporphyrinogen III. Hydroxymethylbilane <=> Uroporphyrinogen III + H2O (R03165, EC 4.2.1.75). Catalysed by uroporphyrinogen III methyltransferase / synthase: CPA52_00600.
6. Uroporphyrinogen III <=> Precorrin 2. 2 S-Adenosyl-L-methionine + Uroporphyrinogen III <=> 2 S-Adenosyl-L-homocysteine + Precorrin 2 (R03194, EC 2.1.1.107). Catalysed by uroporphyrin-III C-methyltransferase / precorrin-2 dehydrogenase / sirohydrochlorin ferrochelatase: cobA (CPA52_01305); uroporphyrin-III C-methyltransferase: cobA (CPA52_09385); uroporphyrinogen III methyltransferase / synthase: CPA52_00600.
7. Precorrin 2 <=> Sirohydrochlorin. Precorrin 2 + NAD+ <=> Sirohydrochlorin + NADH + H+ (R03947, EC 1.3.1.76). Catalysed by uroporphyrin-III C-methyltransferase / precorrin-2 dehydrogenase / sirohydrochlorin ferrochelatase: cobA.
8. Sirohydrochlorin <=> Siroheme. Siroheme + 2 H+ <=> Fe2+ + Sirohydrochlorin (R02864, EC 4.99.1.4). Catalysed by uroporphyrin-III C-methyltransferase / precorrin-2 dehydrogenase / sirohydrochlorin ferrochelatase: cobA.

## Tryptophan biosynthesis, chorismate => tryptophan (module M00023, complete in this genome)
1. Chorismate <=> Anthranilate. Chorismate + Ammonia <=> Anthranilate + Pyruvate + H2O (R00985, EC 4.1.3.27). Catalysed by anthranilate synthase component I: CPA52_07010; anthranilate synthase component II: CPA52_01195, CPA52_07005. Alternatively: Chorismate + L-Glutamine <=> Anthranilate + Pyruvate + L-Glutamate (R00986, EC 4.1.3.27). Catalysed by anthranilate synthase component I: CPA52_07010; anthranilate synthase component II: CPA52_01195, CPA52_07005.
2. Anthranilate <=> N-(5-Phospho-D-ribosyl)anthranilate. N-(5-Phospho-D-ribosyl)anthranilate + Diphosphate <=> Anthranilate + 5-Phospho-alpha-D-ribose 1-diphosphate (R01073, EC 2.4.2.18). Catalysed by anthranilate phosphoribosyltransferase: trpD (CPA52_07000).
3. N-(5-Phospho-D-ribosyl)anthranilate <=> 1-(2-Carboxyphenylamino)-1-deoxy-D-ribulose 5-phosphate (R03509, EC 5.3.1.24). Catalysed by indole-3-glycerol phosphate synthase / phosphoribosylanthranilate isomerase: CPA52_06995.
4. 1-(2-Carboxyphenylamino)-1-deoxy-D-ribulose 5-phosphate <=> Indoleglycerol phosphate. 1-(2-Carboxyphenylamino)-1-deoxy-D-ribulose 5-phosphate <=> Indoleglycerol phosphate + CO2 + H2O (R03508, EC 4.1.1.48). Catalysed by indole-3-glycerol phosphate synthase / phosphoribosylanthranilate isomerase: CPA52_06995.
5. Indoleglycerol phosphate <=> L-Tryptophan. L-Serine + Indoleglycerol phosphate <=> L-Tryptophan + D-Glyceraldehyde 3-phosphate + H2O (R02722, EC 4.2.1.20). Catalysed by tryptophan synthase alpha chain: CPA52_06985; tryptophan synthase beta chain: trpB (CPA52_06990).

## Threonine biosynthesis, aspartate => homoserine => threonine (module M00018, complete in this genome)
1. L-Aspartate <=> 4-Phospho-L-aspartate. ATP + L-Aspartate <=> ADP + 4-Phospho-L-aspartate (R00480, EC 2.7.2.4). Catalysed by aspartate kinase: CPA52_02850, CPA52_06420; bifunctional aspartokinase / homoserine dehydrogenase 1: CPA52_03395; bifunctional aspartokinase / homoserine dehydrogenase 2: CPA52_14370.
2. 4-Phospho-L-aspartate <=> L-Aspartate 4-semialdehyde. L-Aspartate 4-semialdehyde + Orthophosphate + NADP+ <=> 4-Phospho-L-aspartate + NADPH + H+ (R02291, EC 1.2.1.11). Catalysed by aspartate-semialdehyde dehydrogenase: CPA52_04860.
3. L-Aspartate 4-semialdehyde <=> L-Homoserine. L-Homoserine + NAD+ <=> L-Aspartate 4-semialdehyde + NADH + H+ (R01773, EC 1.1.1.3). Catalysed by bifunctional aspartokinase / homoserine dehydrogenase 1: CPA52_03395; bifunctional aspartokinase / homoserine dehydrogenase 2: CPA52_14370. Alternatively: L-Homoserine + NADP+ <=> L-Aspartate 4-semialdehyde + NADPH + H+ (R01775, EC 1.1.1.3). Catalysed by bifunctional aspartokinase / homoserine dehydrogenase 1: CPA52_03395; bifunctional aspartokinase / homoserine dehydrogenase 2: CPA52_14370.
4. L-Homoserine <=> O-Phospho-L-homoserine. ATP + L-Homoserine <=> ADP + O-Phospho-L-homoserine (R01771, EC 2.7.1.39). Catalysed by homoserine kinase: CPA52_03400.
5. O-Phospho-L-homoserine <=> L-Threonine. O-Phospho-L-homoserine + H2O <=> L-Threonine + Orthophosphate (R01466, EC 4.2.3.1). Catalysed by threonine synthase: CPA52_03405.

## Leucine biosynthesis, 2-oxoisovalerate => 2-oxoisocaproate (module M00432, complete in this genome)
1. 3-Methyl-2-oxobutanoic acid + Acetyl-CoA <=> alpha-Isopropylmalate. alpha-Isopropylmalate + CoA <=> Acetyl-CoA + 3-Methyl-2-oxobutanoic acid + H2O (R01213, EC 2.3.3.13). Catalysed by 2-isopropylmalate synthase: CPA52_15415.
2. alpha-Isopropylmalate <=> (2R,3S)-3-Isopropylmalate. alpha-Isopropylmalate <=> 2-Isopropylmaleate + H2O (R03968, EC 4.2.1.33). Catalysed by 3-isopropylmalate/(R)-2-methylmalate dehydratase large subunit: leuC (CPA52_15405); 3-isopropylmalate/(R)-2-methylmalate dehydratase small subunit: leuD (CPA52_15400). Then: (2R,3S)-3-Isopropylmalate <=> 2-Isopropylmaleate + H2O (R04001, EC 4.2.1.33). Catalysed by 3-isopropylmalate/(R)-2-methylmalate dehydratase large subunit: leuC; 3-isopropylmalate/(R)-2-methylmalate dehydratase small subunit: leuD.
3. (2R,3S)-3-Isopropylmalate => 4-Methyl-2-oxopentanoate. (2R,3S)-3-Isopropylmalate + NAD+ <=> (2S)-2-Isopropyl-3-oxosuccinate + NADH + H+ (R04426, EC 1.1.1.85). Catalysed by 3-isopropylmalate dehydrogenase: leuB (CPA52_15410). Then: 4-Methyl-2-oxopentanoate + CO2 <=> (2S)-2-Isopropyl-3-oxosuccinate (R01652). Non-enzymatic.

## dTDP-L-Rha biosynthesis, Glc-1P => dTDP-L-Rha (module M00793, complete in this genome)
1. D-Glucose 1-phosphate <=> dTDP-glucose. dTTP + D-Glucose 1-phosphate <=> Diphosphate + dTDP-glucose (R02328, EC 2.7.7.24). Catalysed by glucose-1-phosphate thymidylyltransferase: rfbA (CPA52_13905), rfbA (CPA52_14065).
2. dTDP-glucose <=> dTDP-4-oxo-6-deoxy-D-glucose. dTDP-glucose <=> dTDP-4-oxo-6-deoxy-D-glucose + H2O (R06513, EC 4.2.1.46). Catalysed by dTDP-glucose 4,6-dehydratase: rfbB (CPA52_13910), rfbB (CPA52_14070).
3. dTDP-4-oxo-6-deoxy-D-glucose <=> dTDP-4-dehydro-beta-L-rhamnose (R06514, EC 5.1.3.13). Catalysed by dTDP-4-dehydrorhamnose 3,5-epimerase: rfbC (CPA52_13900), rfbC (CPA52_14055).
4. dTDP-4-dehydro-beta-L-rhamnose <=> dTDP-L-rhamnose. dTDP-L-rhamnose + NADP+ <=> dTDP-4-dehydro-beta-L-rhamnose + NADPH + H+ (R02777, EC 1.1.1.133). Catalysed by dTDP-4-dehydrorhamnose reductase: rfbD (CPA52_13895), rfbD (CPA52_14060).

## Cysteine biosynthesis, serine => cysteine (module M00021, complete in this genome)
1. L-Serine <=> O-Acetyl-L-serine. L-Serine + Acetyl-CoA <=> O-Acetyl-L-serine + CoA (R00586, EC 2.3.1.30). Catalysed by serine O-acetyltransferase: cysE (CPA52_12475).
2. O-Acetyl-L-serine + Hydrogen sulfide <=> L-Cysteine. O-Acetyl-L-serine + Hydrogen sulfide <=> L-Cysteine + Acetate (R00897, EC 2.5.1.47). Catalysed by cysteine synthase: cysK (CPA52_05720).

## Heme biosynthesis, plants and bacteria, glutamate => heme (module M00121, partly present)
1. L-Glutamate <=> L-Glutamyl-tRNA(Glu). tRNA(Glu) + L-Glutamate + ATP <=> L-Glutamyl-tRNA(Glu) + Diphosphate + AMP (R05578, EC 6.1.1.17). Catalysed by glutamyl-tRNA synthetase: CPA52_12530.
2. L-Glutamyl-tRNA(Glu) <=> (S)-4-Amino-5-oxopentanoate. Reaction R04109 (CPA52_10745), as in step 1 of module M00846.
3. (S)-4-Amino-5-oxopentanoate <=> 5-Aminolevulinate. Reaction R02272 (hemL), as in step 2 of module M00846.
4. 5-Aminolevulinate <=> Porphobilinogen. Reaction R00036 (CPA52_15630), as in step 3 of module M00846.
5. Porphobilinogen <=> Hydroxymethylbilane. Reaction R00084 (CPA52_00595), as in step 4 of module M00846.
6. Hydroxymethylbilane <=> Uroporphyrinogen III. Reaction R03165 (CPA52_00600), as in step 5 of module M00846.
7. Uroporphyrinogen III <=> Coproporphyrinogen III. Uroporphyrinogen III <=> Coproporphyrinogen III + 4 CO2 (R03197, EC 4.1.1.37). Catalysed by uroporphyrinogen decarboxylase: CPA52_15435.
8. Coproporphyrinogen III <=> Protoporphyrinogen IX. Coproporphyrinogen III + Oxygen <=> Protoporphyrinogen IX + 2 CO2 + 2 H2O (R03220, EC 1.3.3.3). Catalysed by coproporphyrinogen III oxidase: CPA52_15880. Alternatively: Coproporphyrinogen III + 2 S-Adenosyl-L-methionine <=> Protoporphyrinogen IX + 2 CO2 + 2 L-Methionine + 2 5'-Deoxyadenosine (R06895, EC 1.3.98.3). Catalysed by oxygen-independent coproporphyrinogen III oxidase: hemN (CPA52_14510).
9. Protoporphyrinogen IX => Protoporphyrin. Protoporphyrinogen IX + 3 Acceptor <=> Protoporphyrin + 3 Reduced acceptor (R12605, EC 1.3.99.-). Catalysed by protoporphyrinogen IX oxidase: CPA52_03970.
10. Protoporphyrin <=> Heme. Reaction R00310. No gene is listed for this step.

## Lysine biosynthesis, DAP aminotransferase pathway, aspartate => lysine (module M00527, partly present)
1. L-Aspartate <=> 4-Phospho-L-aspartate. Reaction R00480 (CPA52_02850, CPA52_06420, CPA52_03395, CPA52_14370), as in step 1 of module M00018.
2. 4-Phospho-L-aspartate <=> L-Aspartate 4-semialdehyde. Reaction R02291 (CPA52_04860), as in step 2 of module M00018.
3. L-Aspartate 4-semialdehyde <=> (2S,4S)-4-Hydroxy-2,3,4,5-tetrahydrodipicolinate. L-Aspartate 4-semialdehyde + Pyruvate <=> (2S,4S)-4-Hydroxy-2,3,4,5-tetrahydrodipicolinate + H2O (R10147, EC 4.3.3.7). Catalysed by 4-hydroxy-tetrahydrodipicolinate synthase: CPA52_01060.
4. (2S,4S)-4-Hydroxy-2,3,4,5-tetrahydrodipicolinate <=> 2,3,4,5-Tetrahydrodipicolinate. 2,3,4,5-Tetrahydrodipicolinate + NAD+ + H2O <=> (2S,4S)-4-Hydroxy-2,3,4,5-tetrahydrodipicolinate + NADH + H+ (R04198, EC 1.17.1.8). Catalysed by 4-hydroxy-tetrahydrodipicolinate reductase: CPA52_09665. Alternatively: 2,3,4,5-Tetrahydrodipicolinate + NADP+ + H2O <=> (2S,4S)-4-Hydroxy-2,3,4,5-tetrahydrodipicolinate + NADPH + H+ (R04199, EC 1.17.1.8). Catalysed by 4-hydroxy-tetrahydrodipicolinate reductase: CPA52_09665.
5. 2,3,4,5-Tetrahydrodipicolinate <=> LL-2,6-Diaminoheptanedioate. Reaction R07613. No gene is listed for this step.
6. LL-2,6-Diaminoheptanedioate <=> meso-2,6-Diaminoheptanedioate (R02735, EC 5.1.1.7). Catalysed by diaminopimelate epimerase: CPA52_00565.
7. meso-2,6-Diaminoheptanedioate <=> L-Lysine. meso-2,6-Diaminoheptanedioate <=> L-Lysine + CO2 (R00451, EC 4.1.1.20). Catalysed by diaminopimelate decarboxylase: lysA (CPA52_00570), CPA52_01050.

## Shikimate pathway, phosphoenolpyruvate + erythrose-4P => chorismate (module M00022, partly present)
1. Phosphoenolpyruvate + D-Erythrose 4-phosphate <=> 2-Dehydro-3-deoxy-D-arabino-heptonate 7-phosphate. Reaction R01826. No gene is listed for this step.
2. 2-Dehydro-3-deoxy-D-arabino-heptonate 7-phosphate <=> 3-Dehydroquinate. 2-Dehydro-3-deoxy-D-arabino-heptonate 7-phosphate <=> 3-Dehydroquinate + Orthophosphate (R03083, EC 4.2.3.4). Catalysed by 3-dehydroquinate synthase: CPA52_14330.
3. 3-Dehydroquinate <=> 3-Dehydroshikimate. 3-Dehydroquinate <=> 3-Dehydroshikimate + H2O (R03084, EC 4.2.1.10). Catalysed by 3-dehydroquinate dehydratase II: aroQ (CPA52_01455).
4. 3-Dehydroshikimate <=> Shikimate. Shikimate + NADP+ <=> 3-Dehydroshikimate + NADPH + H+ (R02413, EC 1.1.1.25). Catalysed by shikimate dehydrogenase: CPA52_15870.
5. Shikimate <=> Shikimate 3-phosphate. ATP + Shikimate <=> ADP + Shikimate 3-phosphate (R02412, EC 2.7.1.71). Catalysed by shikimate kinase: CPA52_14335.
6. Shikimate 3-phosphate <=> 5-O-(1-Carboxyvinyl)-3-phosphoshikimate. Phosphoenolpyruvate + Shikimate 3-phosphate <=> Orthophosphate + 5-O-(1-Carboxyvinyl)-3-phosphoshikimate (R03460, EC 2.5.1.19). Catalysed by 3-phosphoshikimate 1-carboxyvinyltransferase: aroA (CPA52_07655).
7. 5-O-(1-Carboxyvinyl)-3-phosphoshikimate <=> Chorismate. 5-O-(1-Carboxyvinyl)-3-phosphoshikimate <=> Chorismate + Orthophosphate (R01714, EC 4.2.3.5). Catalysed by chorismate synthase: CPA52_11135.

## C5 isoprenoid biosynthesis, non-mevalonate pathway (module M00096, partly present)
1. D-Glyceraldehyde 3-phosphate + Pyruvate <=> 1-Deoxy-D-xylulose 5-phosphate. Pyruvate + D-Glyceraldehyde 3-phosphate <=> 1-Deoxy-D-xylulose 5-phosphate + CO2 (R05636, EC 2.2.1.7). Catalysed by 1-deoxy-D-xylulose-5-phosphate synthase: CPA52_03465.
2. 1-Deoxy-D-xylulose 5-phosphate <=> 2-C-Methyl-D-erythritol 4-phosphate. 2-C-Methyl-D-erythritol 4-phosphate + NADP+ <=> 1-Deoxy-D-xylulose 5-phosphate + NADPH + H+ (R05688, EC 1.1.1.267). Catalysed by 1-deoxy-D-xylulose-5-phosphate reductoisomerase: CPA52_05120.
3. 2-C-Methyl-D-erythritol 4-phosphate <=> 4-(Cytidine 5'-diphospho)-2-C-methyl-D-erythritol. 2-C-Methyl-D-erythritol 4-phosphate + CTP <=> 4-(Cytidine 5'-diphospho)-2-C-methyl-D-erythritol + Diphosphate (R05633, EC 2.7.7.60). Catalysed by 2-C-methyl-D-erythritol 4-phosphate cytidylyltransferase: CPA52_12290.
4. 4-(Cytidine 5'-diphospho)-2-C-methyl-D-erythritol <=> 2-Phospho-4-(cytidine 5'-diphospho)-2-C-methyl-D-erythritol. 4-(Cytidine 5'-diphospho)-2-C-methyl-D-erythritol + ATP <=> 2-Phospho-4-(cytidine 5'-diphospho)-2-C-methyl-D-erythritol + ADP (R05634, EC 2.7.1.148). Catalysed by 4-diphosphocytidyl-2-C-methyl-D-erythritol kinase: CPA52_10755.
5. 2-Phospho-4-(cytidine 5'-diphospho)-2-C-methyl-D-erythritol <=> 2-C-Methyl-D-erythritol 2,4-cyclodiphosphate. 2-Phospho-4-(cytidine 5'-diphospho)-2-C-methyl-D-erythritol <=> 2-C-Methyl-D-erythritol 2,4-cyclodiphosphate + CMP (R05637, EC 4.6.1.12). Catalysed by 2-C-methyl-D-erythritol 2,4-cyclodiphosphate synthase: CPA52_12285.
6. 2-C-Methyl-D-erythritol 2,4-cyclodiphosphate <=> 1-Hydroxy-2-methyl-2-butenyl 4-diphosphate. Reaction R08689 or R10859. No gene is listed for this step.
7. 1-Hydroxy-2-methyl-2-butenyl 4-diphosphate <=> Isopentenyl diphosphate. 1-Hydroxy-2-methyl-2-butenyl 4-diphosphate + 2 Reduced ferredoxin + 2 H+ <=> Isopentenyl diphosphate + 2 Oxidized ferredoxin + H2O (R05884, EC 1.17.7.4). Catalysed by 4-hydroxy-3-methylbut-2-en-1-yl diphosphate reductase: CPA52_11475.
8. Isopentenyl diphosphate <=> Dimethylallyl diphosphate. Reaction R01123. No gene is listed for this step.

## Pantothenate biosynthesis, valine/L-aspartate => pantothenate (module M00119, partly present)
1. L-Valine <=> 3-Methyl-2-oxobutanoic acid. Reaction R01214 (CPA52_06855), as in step 5 of module M00019.
2. 3-Methyl-2-oxobutanoic acid <=> 2-Dehydropantoate. 5,10-Methylenetetrahydrofolate + 3-Methyl-2-oxobutanoic acid + H2O <=> Tetrahydrofolate + 2-Dehydropantoate (R01226, EC 2.1.2.11). Catalysed by 3-methyl-2-oxobutanoate hydroxymethyltransferase: panB (CPA52_12705).
3. 2-Dehydropantoate <=> (R)-Pantoate. (R)-Pantoate + NADP+ <=> 2-Dehydropantoate + NADPH + H+ (R02472, EC 1.1.1.169). Catalysed by 2-dehydropantoate 2-reductase: CPA52_03825.
4. New starting compound: L-Aspartate <=> beta-Alanine. L-Aspartate <=> beta-Alanine + CO2 (R00489, EC 4.1.1.11). Catalysed by aspartate 1-decarboxylase: panP (CPA52_03735).
5. (R)-Pantoate + beta-Alanine <=> Pantothenate. ATP + (R)-Pantoate + beta-Alanine <=> AMP + Diphosphate + Pantothenate (R02473, EC 6.3.2.1). Catalysed by pantoate--beta-alanine ligase: CPA52_12710.

## Ornithine-ammonia cycle (module M00978, partly present)
1. Ammonia <=> L-Glutamine. ATP + L-Glutamate + Ammonia <=> ADP + Orthophosphate + L-Glutamine (R00253, EC 6.3.1.2). Catalysed by glutamine synthetase: glnA (CPA52_00985).
2. L-Glutamine <=> Carbamoyl phosphate. 2 ATP + L-Glutamine + HCO3- + H2O <=> 2 ADP + Orthophosphate + L-Glutamate + Carbamoyl phosphate (R00575, EC 6.3.5.5). Catalysed by carbamoyl-phosphate synthase large subunit: carB (CPA52_09655); carbamoyl-phosphate synthase small subunit: CPA52_09660.
3. Carbamoyl phosphate <=> L-Citrulline. Carbamoyl phosphate + L-Ornithine <=> Orthophosphate + L-Citrulline (R01398, EC 2.1.3.3). Catalysed by ornithine carbamoyltransferase: CPA52_03755.
4. L-Citrulline <=> N-(L-Arginino)succinate. ATP + L-Citrulline + L-Aspartate <=> AMP + Diphosphate + N-(L-Arginino)succinate (R01954, EC 6.3.4.5). Catalysed by argininosuccinate synthase: CPA52_03760.
5. N-(L-Arginino)succinate <=> L-Arginine. N-(L-Arginino)succinate <=> Fumarate + L-Arginine (R01086, EC 4.3.2.1). Catalysed by argininosuccinate lyase / amino-acid N-acetyltransferase: CPA52_03765.
6. L-Arginine <=> CO2 + Ammonia. Reaction R13308. No gene is listed for this step.

## Glyoxylate cycle (module M00012, partly present)
1. Acetyl-CoA + Oxaloacetate <=> Citrate. Citrate + CoA <=> Acetyl-CoA + H2O + Oxaloacetate (R00351, EC 2.3.3.1, 2.3.3.5). Catalysed by citrate synthase: gltA (CPA52_08725); 2-methylcitrate synthase: CPA52_09505.
2. Citrate <=> cis-Aconitate. Citrate <=> cis-Aconitate + H2O (R01325, EC 4.2.1.3). Catalysed by aconitate hydratase: acnA (CPA52_00940); aconitate hydratase 2 / 2-methylisocitrate dehydratase: acnB (CPA52_01080).
3. cis-Aconitate <=> Isocitrate. Isocitrate <=> cis-Aconitate + H2O (R01900, EC 4.2.1.3). Catalysed by aconitate hydratase: acnA; aconitate hydratase 2 / 2-methylisocitrate dehydratase: acnB.
4. Isocitrate <=> Glyoxylate. Reaction R00479. No gene is listed for this step.
5. Acetyl-CoA + Glyoxylate => (S)-Malate. Reaction R00472 or R00473 then R10612. No gene is listed for this step.
6. (S)-Malate <=> Oxaloacetate. (S)-Malate + NAD+ <=> Oxaloacetate + NADH + H+ (R00342, EC 1.1.1.37). Catalysed by malate dehydrogenase: CPA52_02125.

## Phenylalanine biosynthesis, chorismate => phenylpyruvate => phenylalanine (module M00024, partly present)
1. Chorismate <=> Prephenate (R01715, EC 5.4.99.5). Catalysed by chorismate mutase / prephenate dehydratase: CPA52_11345; chorismate mutase / prephenate dehydrogenase: CPA52_11350.
2. Prephenate <=> Phenylpyruvate. Prephenate <=> Phenylpyruvate + H2O + CO2 (R01373, EC 4.2.1.51). Catalysed by chorismate mutase / prephenate dehydratase: CPA52_11345.
3. Phenylpyruvate <=> L-Phenylalanine. L-Phenylalanine + 2-Oxoglutarate <=> Phenylpyruvate + L-Glutamate (R00694, EC 2.6.1.1). Catalysed by aspartate aminotransferase: CPA52_11315.

## C10-C20 isoprenoid biosynthesis, bacteria (module M00364, partly present)
1. Dimethylallyl diphosphate + Isopentenyl diphosphate <=> Geranyl diphosphate. Dimethylallyl diphosphate + Isopentenyl diphosphate <=> Diphosphate + Geranyl diphosphate (R01658, EC 2.5.1.1). Catalysed by farnesyl diphosphate synthase: CPA52_03470.
2. Geranyl diphosphate + Isopentenyl diphosphate <=> trans,trans-Farnesyl diphosphate. Geranyl diphosphate + Isopentenyl diphosphate <=> Diphosphate + trans,trans-Farnesyl diphosphate (R02003, EC 2.5.1.10). Catalysed by farnesyl diphosphate synthase: CPA52_03470.
3. trans,trans-Farnesyl diphosphate + Isopentenyl diphosphate <=> Geranylgeranyl diphosphate. Reaction R02061. No gene is listed for this step.

## Further reactions
  7,9,12-Octaketide intermediate 3 <=> Octaketide bicyclic intermediate. 7,9,12-Octaketide intermediate 3 <=> Octaketide bicyclic intermediate + H2O (R09305, EC 4.-.-.-). Catalysed by cyclase: CPA52_00490.
  3-Oxo-OPC8-CoA <=> OPC6-CoA. OPC6-CoA + Acetyl-CoA <=> CoA + 3-Oxo-OPC8-CoA (R07891, EC 2.3.1.16). Catalysed by acetyl-CoA acyltransferase: fadI (CPA52_11200), CPA52_15975.
  3-Oxo-OPC6-CoA <=> OPC4-CoA. OPC4-CoA + Acetyl-CoA <=> CoA + 3-Oxo-OPC6-CoA (R07895, EC 2.3.1.16). Catalysed by acetyl-CoA acyltransferase: fadI, CPA52_15975.
  3-Oxo-OPC4-CoA <=> (+)-7-Isojasmonic acid CoA. (+)-7-Isojasmonic acid CoA + Acetyl-CoA <=> CoA + 3-Oxo-OPC4-CoA (R07899, EC 2.3.1.16). Catalysed by acetyl-CoA acyltransferase: fadI, CPA52_15975.
  Acetyl-CoA <=> Acetoacetyl-CoA. 2 Acetyl-CoA <=> CoA + Acetoacetyl-CoA (R00238, EC 2.3.1.16, 2.3.1.9). Catalysed by acetyl-CoA C-acetyltransferase: CPA52_07800, CPA52_08425; acetyl-CoA acyltransferase: fadI, CPA52_15975.
  trans-Anhydromevalonate 5-phosphate <=> Isopentenyl phosphate. trans-Anhydromevalonate 5-phosphate <=> Isopentenyl phosphate + CO2 (R12895, EC 4.1.1.126). Catalysed by flavin prenyltransferase: CPA52_03710.
  1,4-Dihydroxy-2-naphthoyl-CoA <=> 1,4-Dihydroxy-2-naphthoate. 1,4-Dihydroxy-2-naphthoyl-CoA + H2O <=> 1,4-Dihydroxy-2-naphthoate + CoA (R07262, EC 3.1.2.28). Catalysed by 1,4-dihydroxy-2-naphthoyl-CoA hydrolase: CPA52_15340.
  2-Phosphoglycolate <=> Glycolate. 2-Phosphoglycolate + H2O <=> Glycolate + Orthophosphate (R01334, EC 3.1.3.18). Catalysed by phosphoglycolate phosphatase: CPA52_06305, CPA52_14300.
  Glycine <=> L-Serine. 5,10-Methylenetetrahydrofolate + Glycine + H2O <=> Tetrahydrofolate + L-Serine (R00945, EC 2.1.2.1). Catalysed by glycine hydroxymethyltransferase: glyA (CPA52_03410).
  Hydroxypyruvate <=> D-Glycerate. D-Glycerate + NAD+ <=> Hydroxypyruvate + NADH + H+ (R01388, EC 1.1.1.29, 1.1.1.81). Catalysed by glycerate dehydrogenase: CPA52_02375; glyoxylate/hydroxypyruvate reductase: CPA52_11530.
  Hydroxypyruvate <=> D-Glycerate. D-Glycerate + NADP+ <=> Hydroxypyruvate + NADPH + H+ (R01392, EC 1.1.1.79, 1.1.1.81). Catalysed by glyoxylate/hydroxypyruvate reductase: CPA52_11530.
  Glycine <=> Ammonia. Glycine + Tetrahydrofolate + NAD+ <=> 5,10-Methylenetetrahydrofolate + Ammonia + CO2 + NADH + H+ (R01221, EC 1.4.1.27). Catalysed by glycine cleavage system P protein (glycine dehydrogenase): CPA52_13110; dihydrolipoyl dehydrogenase: lpdA (CPA52_02090), CPA52_11905; glycine cleavage system T protein (aminomethyltransferase): gcvT (CPA52_13120); glycine cleavage system H protein: gcvH (CPA52_13115).
  Demethylmenaquinol <=> Menaquinol. Demethylmenaquinol + S-Adenosyl-L-methionine <=> Menaquinol + S-Adenosyl-L-homocysteine (R09736, EC 2.1.1.163). Catalysed by demethylmenaquinone methyltransferase / 2-methoxy-6-polyprenyl-1,4-benzoquinol methylase: CPA52_15585.
  Anthraniloyl-CoA <=> 2-Methylquinolin-4-ol. Anthraniloyl-CoA + 2 Malonyl-CoA <=> 2-Methylquinolin-4-ol + 3 CO2 + 3 CoA (R12049, EC 2.3.1.-). Catalysed by acyl carrier protein: CPA52_06340.
  Indoleglycerol phosphate <=> Indole. Indoleglycerol phosphate <=> Indole + D-Glyceraldehyde 3-phosphate (R02340, EC 4.2.1.20). Catalysed by tryptophan synthase alpha chain: CPA52_06985; tryptophan synthase beta chain: trpB.
  L-Methionine <=> S-Adenosyl-L-methionine. Orthophosphate + Diphosphate + S-Adenosyl-L-methionine <=> ATP + L-Methionine + H2O (R00177, EC 2.5.1.6). Catalysed by S-adenosylmethionine synthetase: CPA52_12365.
  L-Tryptophan <=> 7-Chloro-L-tryptophan. L-Tryptophan + FADH2 + Cl- + Oxygen + H+ <=> 7-Chloro-L-tryptophan + FAD + 2 H2O (R09570, EC 1.14.19.9). Catalysed by tryptophan 7-halogenase: CPA52_01115, CPA52_05300, CPA52_06760, CPA52_06765, CPA52_07285, CPA52_09220.
  L-Arogenate <=> L-Phenylalanine. L-Arogenate <=> L-Phenylalanine + H2O + CO2 (R00691, EC 4.2.1.51). Catalysed by chorismate mutase / prephenate dehydratase: CPA52_11345.
  L-Glutamate + L-Cysteine => gamma-L-Glutamyl-L-cysteine. ATP + L-Glutamate + L-Cysteine <=> ADP + Orthophosphate + gamma-L-Glutamyl-L-cysteine (R00894, EC 6.3.2.2). Catalysed by glutamate---cysteine ligase: CPA52_11395.
  trans,trans-Farnesyl diphosphate <=> di-trans,poly-cis-Undecaprenyl diphosphate. trans,trans-Farnesyl diphosphate + 8 Isopentenyl diphosphate <=> di-trans,poly-cis-Undecaprenyl diphosphate + 8 Diphosphate (R06447, EC 2.5.1.31). Catalysed by undecaprenyl diphosphate synthase: CPA52_05110.
  trans,trans-Farnesyl diphosphate <=> all-trans-Octaprenyl diphosphate. trans,trans-Farnesyl diphosphate + 5 Isopentenyl diphosphate <=> all-trans-Octaprenyl diphosphate + 5 Diphosphate (R09248, EC 2.5.1.90). Catalysed by octaprenyl-diphosphate synthase: CPA52_02130.
  Acyl-carrier protein + Malonyl-CoA <=> Malonyl-[acyl-carrier protein]. Malonyl-CoA + Acyl-carrier protein <=> CoA + Malonyl-[acyl-carrier protein] (R01626, EC 2.3.1.39). Catalysed by [acyl-carrier-protein] S-malonyltransferase: fabD (CPA52_06330).
  Acetyl-CoA <=> Malonyl-CoA. ATP + Acetyl-CoA + HCO3- <=> ADP + Orthophosphate + Malonyl-CoA (R00742, EC 6.4.1.2). Catalysed by acetyl-CoA carboxylase, biotin carboxylase subunit: accC (CPA52_01465); acetyl-CoA carboxylase carboxyl transferase subunit alpha: CPA52_05200; acetyl-CoA carboxylase carboxyl transferase subunit beta: CPA52_04875; acetyl-CoA carboxylase biotin carboxyl carrier protein: accB (CPA52_01460).
  Acetate <=> Acetyl-CoA. ATP + Acetate + CoA <=> AMP + Diphosphate + Acetyl-CoA (R00235, EC 6.2.1.1). Catalysed by acetyl-CoA synthetase: acs (CPA52_12225).
  Propanoyl-CoA + Acetyl-CoA <=> 2-Methylacetoacetyl-CoA. Propanoyl-CoA + Acetyl-CoA <=> CoA + 2-Methylacetoacetyl-CoA (R00927, EC 2.3.1.16). Catalysed by acetyl-CoA acyltransferase: fadI, CPA52_15975.
  cis-beta-D-Glucosyl-2-hydroxycinnamate <=> cis-2-Hydroxycinnamate. cis-beta-D-Glucosyl-2-hydroxycinnamate + H2O <=> cis-2-Hydroxycinnamate + D-Glucose (R04998, EC 3.2.1.21). Catalysed by beta-glucosidase: CPA52_06755, CPA52_06905, CPA52_09210, CPA52_09230; beta-glucosidase: CPA52_06750, CPA52_06895.
  Malonyl-CoA <=> Dodecanoyl-[acyl-carrier protein]. Malonyl-CoA + Acetyl-CoA <=> Dodecanoyl-[acyl-carrier protein] (R11671). Catalysed by 3-oxoacyl-[acyl-carrier protein] reductase: fabG (CPA52_06335), fabG (CPA52_07830); [acyl-carrier-protein] S-malonyltransferase: fabD.
  L-Aspartate <=> Oxaloacetate. L-Aspartate + 2-Oxoglutarate <=> Oxaloacetate + L-Glutamate (R00355, EC 2.6.1.1). Catalysed by aspartate aminotransferase: CPA52_11315.
